Metabolic pathways - Xanthomonas citri subsp. citri 306 (part 2 of 8)
KEGG pathway xac01100
Organism: Xanthomonas citri subsp. citri 306 (Prokaryotes > Bacteria > other Gammaproteobacteria > Xanthomonas)
The steps and any description are KEGG's general ones. This genome's genes are matched to them by orthology.

## Valine/isoleucine biosynthesis, pyruvate => valine / 2-oxobutanoate => isoleucine (module M00019, complete in this genome)
4) (R)-2,3-Dihydroxy-3-methylbutanoate <=> 3-Methyl-2-oxobutanoic acid. (R)-2,3-Dihydroxy-3-methylbutanoate <=> 3-Methyl-2-oxobutanoic acid + H2O (R04441, EC 4.2.1.9). Catalysed by dihydroxy-acid dehydratase: ilvD (XAC0345).
5) 3-Methyl-2-oxobutanoic acid <=> L-Valine. L-Valine + 2-Oxoglutarate <=> 3-Methyl-2-oxobutanoic acid + L-Glutamate (R01214, EC 2.6.1.42). Catalysed by branched-chain amino acid aminotransferase: ilvE (XAC0927).
6) New starting compound: 2-Oxobutanoate <=> (S)-2-Aceto-2-hydroxybutanoate. Pyruvate + 2-Oxobutanoate <=> (S)-2-Aceto-2-hydroxybutanoate + CO2 (R08648, EC 2.2.1.6). Catalysed by acetolactate synthase I/II/III large subunit: ilvG; acetolactate synthase II small subunit: ilvM.
7) (S)-2-Aceto-2-hydroxybutanoate <=> (R)-3-Hydroxy-3-methyl-2-oxopentanoate (R05069, EC 1.1.1.86). Catalysed by ketol-acid reductoisomerase: ilvC.
8) (R)-3-Hydroxy-3-methyl-2-oxopentanoate => (R)-2,3-Dihydroxy-3-methylpentanoate. (R)-2,3-Dihydroxy-3-methylpentanoate + NADP+ <=> (R)-3-Hydroxy-3-methyl-2-oxopentanoate + NADPH + H+ (R05068, EC 1.1.1.86). Catalysed by ketol-acid reductoisomerase: ilvC.
9) (R)-2,3-Dihydroxy-3-methylpentanoate <=> (S)-3-Methyl-2-oxopentanoic acid. (R)-2,3-Dihydroxy-3-methylpentanoate <=> (S)-3-Methyl-2-oxopentanoic acid + H2O (R05070, EC 4.2.1.9). Catalysed by dihydroxy-acid dehydratase: ilvD.
10) (S)-3-Methyl-2-oxopentanoic acid <=> L-Isoleucine. L-Isoleucine + 2-Oxoglutarate <=> (S)-3-Methyl-2-oxopentanoic acid + L-Glutamate (R02199, EC 2.6.1.42). Catalysed by branched-chain amino acid aminotransferase: ilvE.

## Histidine biosynthesis, PRPP => histidine (module M00026, complete in this genome)
1) 5-Phospho-alpha-D-ribose 1-diphosphate <=> 1-(5-Phospho-D-ribosyl)-ATP. 1-(5-Phospho-D-ribosyl)-ATP + Diphosphate <=> ATP + 5-Phospho-alpha-D-ribose 1-diphosphate (R01071, EC 2.4.2.17). Catalysed by ATP phosphoribosyltransferase: hisG (XAC1828).
2) 1-(5-Phospho-D-ribosyl)-ATP <=> Phosphoribosyl-AMP. 1-(5-Phospho-D-ribosyl)-ATP + H2O <=> Phosphoribosyl-AMP + Diphosphate (R04035, EC 3.6.1.31). Catalysed by phosphoribosyl-AMP cyclohydrolase / phosphoribosyl-ATP pyrophosphohydrolase: hisI (XAC1835).
3) Phosphoribosyl-AMP <=> 5-(5-Phospho-D-ribosylaminoformimino)-1-(5-phosphoribosyl)-imidazole-4-carboxamide. Phosphoribosyl-AMP + H2O <=> 5-(5-Phospho-D-ribosylaminoformimino)-1-(5-phosphoribosyl)-imidazole-4-carboxamide (R04037, EC 3.5.4.19). Catalysed by phosphoribosyl-AMP cyclohydrolase / phosphoribosyl-ATP pyrophosphohydrolase: hisI.
4) 5-(5-Phospho-D-ribosylaminoformimino)-1-(5-phosphoribosyl)-imidazole-4-carboxamide <=> N-(5'-Phospho-D-1'-ribulosylformimino)-5-amino-1-(5''-phospho-D-ribosyl)-4-imidazolecarboxamide (R04640, EC 5.3.1.16). Catalysed by phosphoribosylformimino-5-aminoimidazole carboxamide ribotide isomerase: hisA (XAC1833).
5) N-(5'-Phospho-D-1'-ribulosylformimino)-5-amino-1-(5''-phospho-D-ribosyl)-4-imidazolecarboxamide <=> D-erythro-1-(Imidazol-4-yl)glycerol 3-phosphate. N-(5'-Phospho-D-1'-ribulosylformimino)-5-amino-1-(5''-phospho-D-ribosyl)-4-imidazolecarboxamide + L-Glutamine <=> D-erythro-1-(Imidazol-4-yl)glycerol 3-phosphate + 1-(5'-Phosphoribosyl)-5-amino-4-imidazolecarboxamide + L-Glutamate (R04558, EC 4.3.2.10). Catalysed by imidazole glycerol-phosphate synthase subunit HisF: hisF (XAC1834); imidazole glycerol-phosphate synthase subunit HisH: hisH (XAC1832).
6) D-erythro-1-(Imidazol-4-yl)glycerol 3-phosphate <=> 3-(Imidazol-4-yl)-2-oxopropyl phosphate. D-erythro-1-(Imidazol-4-yl)glycerol 3-phosphate <=> 3-(Imidazol-4-yl)-2-oxopropyl phosphate + H2O (R03457, EC 4.2.1.19). Catalysed by imidazoleglycerol-phosphate dehydratase / histidinol-phosphatase: hisB (XAC1831).
7) 3-(Imidazol-4-yl)-2-oxopropyl phosphate <=> L-Histidinol phosphate. L-Histidinol phosphate + 2-Oxoglutarate <=> 3-(Imidazol-4-yl)-2-oxopropyl phosphate + L-Glutamate (R03243, EC 2.6.1.9). Catalysed by histidinol-phosphate aminotransferase: hisC (XAC1626), hisC (XAC1830), hisC (XAC3423).
8) L-Histidinol phosphate <=> L-Histidinol. L-Histidinol phosphate + H2O <=> L-Histidinol + Orthophosphate (R03013, EC 3.1.3.15). Catalysed by imidazoleglycerol-phosphate dehydratase / histidinol-phosphatase: hisB.
9) L-Histidinol <=> L-Histidinal. L-Histidinol + NAD+ <=> L-Histidinal + NADH + H+ (R03012, EC 1.1.1.23). Catalysed by histidinol dehydrogenase: hisD (XAC1829).
10) L-Histidinal <=> L-Histidine. L-Histidinal + H2O + NAD+ <=> L-Histidine + NADH + H+ (R01163, EC 1.1.1.23). Catalysed by histidinol dehydrogenase: hisD.

## Glycolysis (Embden-Meyerhof pathway), glucose => pyruvate (module M00001, complete in this genome)
1) alpha-D-Glucose <=> alpha-D-Glucose 6-phosphate. ATP + alpha-D-Glucose <=> ADP + alpha-D-Glucose 6-phosphate (R01786, EC 2.7.1.2). Catalysed by glucokinase: glk (XAC2070), glk (XAC3070), glk (XAC3120).
2) alpha-D-Glucose 6-phosphate <=> D-Fructose 6-phosphate. Reaction R13199 (pgi), as in step 9 of module M00004.
3) D-Fructose 6-phosphate <=> D-Fructose 1,6-bisphosphate. ATP + D-Fructose 6-phosphate <=> ADP + D-Fructose 1,6-bisphosphate (R00756, EC 2.7.1.11). Catalysed by ATP-dependent phosphofructokinase / diphosphate-dependent phosphofructokinase: pfkA (XAC3438).
4) D-Fructose 1,6-bisphosphate <=> Glycerone phosphate + D-Glyceraldehyde 3-phosphate (R01068, EC 4.1.2.13). Catalysed by fructose-bisphosphate aldolase, class I: XAC3344.
5) Glycerone phosphate <=> D-Glyceraldehyde 3-phosphate. D-Glyceraldehyde 3-phosphate <=> Glycerone phosphate (R01015, EC 5.3.1.1). Catalysed by triosephosphate isomerase (TIM): tpiA (XAC2707).
6) D-Glyceraldehyde 3-phosphate <=> 3-Phospho-D-glyceroyl phosphate. D-Glyceraldehyde 3-phosphate + Orthophosphate + NAD+ <=> 3-Phospho-D-glyceroyl phosphate + NADH + H+ (R01061, EC 1.2.1.12). Catalysed by glyceraldehyde 3-phosphate dehydrogenase (phosphorylating): gapA (XAC3352).
7) 3-Phospho-D-glyceroyl phosphate <=> 3-Phospho-D-glycerate. ATP + 3-Phospho-D-glycerate <=> ADP + 3-Phospho-D-glyceroyl phosphate (R01512, EC 2.7.2.3). Catalysed by phosphoglycerate kinase: pgk (XAC3347).
8) 3-Phospho-D-glycerate <=> 2-Phospho-D-glycerate. 2-Phospho-D-glycerate <=> 3-Phospho-D-glycerate (R01518, EC 5.4.2.11). Catalysed by 2,3-bisphosphoglycerate-dependent phosphoglycerate mutase: gpm (XAC2874).
9) 2-Phospho-D-glycerate <=> Phosphoenolpyruvate. 2-Phospho-D-glycerate <=> Phosphoenolpyruvate + H2O (R00658, EC 4.2.1.11). Catalysed by enolase 1/2/3: eno (XAC1719).
10) Phosphoenolpyruvate <=> Pyruvate. ATP + Pyruvate <=> ADP + Phosphoenolpyruvate (R00200, EC 2.7.1.40). Catalysed by pyruvate kinase: pykA (XAC3345).

## Lysine biosynthesis, succinyl-DAP pathway, aspartate => lysine (module M00016, complete in this genome)
1) L-Aspartate <=> 4-Phospho-L-aspartate. ATP + L-Aspartate <=> ADP + 4-Phospho-L-aspartate (R00480, EC 2.7.2.4). Catalysed by bifunctional aspartokinase / homoserine dehydrogenase 1: metL (XAC1820); bifunctional diaminopimelate decarboxylase / aspartate kinase: lysA (XAC2911).
2) 4-Phospho-L-aspartate <=> L-Aspartate 4-semialdehyde. L-Aspartate 4-semialdehyde + Orthophosphate + NADP+ <=> 4-Phospho-L-aspartate + NADPH + H+ (R02291, EC 1.2.1.11). Catalysed by aspartate-semialdehyde dehydrogenase: asd (XAC2723).
3) L-Aspartate 4-semialdehyde <=> (2S,4S)-4-Hydroxy-2,3,4,5-tetrahydrodipicolinate. L-Aspartate 4-semialdehyde + Pyruvate <=> (2S,4S)-4-Hydroxy-2,3,4,5-tetrahydrodipicolinate + H2O (R10147, EC 4.3.3.7). Catalysed by 4-hydroxy-tetrahydrodipicolinate synthase: dapA (XAC1760).
4) (2S,4S)-4-Hydroxy-2,3,4,5-tetrahydrodipicolinate <=> 2,3,4,5-Tetrahydrodipicolinate. 2,3,4,5-Tetrahydrodipicolinate + NAD+ + H2O <=> (2S,4S)-4-Hydroxy-2,3,4,5-tetrahydrodipicolinate + NADH + H+ (R04198, EC 1.17.1.8). Catalysed by 4-hydroxy-tetrahydrodipicolinate reductase: dapB (XAC1860). Alternatively: 2,3,4,5-Tetrahydrodipicolinate + NADP+ + H2O <=> (2S,4S)-4-Hydroxy-2,3,4,5-tetrahydrodipicolinate + NADPH + H+ (R04199, EC 1.17.1.8). Catalysed by 4-hydroxy-tetrahydrodipicolinate reductase: dapB.
5) 2,3,4,5-Tetrahydrodipicolinate <=> N-Succinyl-2-L-amino-6-oxoheptanedioate. Succinyl-CoA + 2,3,4,5-Tetrahydrodipicolinate + H2O <=> CoA + N-Succinyl-2-L-amino-6-oxoheptanedioate (R04365, EC 2.3.1.117). Catalysed by 2,3,4,5-tetrahydropyridine-2,6-dicarboxylate N-succinyltransferase: dapD (XAC1430).
6) N-Succinyl-2-L-amino-6-oxoheptanedioate <=> N-Succinyl-LL-2,6-diaminoheptanedioate. N-Succinyl-LL-2,6-diaminoheptanedioate + 2-Oxoglutarate <=> N-Succinyl-2-L-amino-6-oxoheptanedioate + L-Glutamate (R04475, EC 2.6.1.17). Catalysed by acetylornithine/N-succinyldiaminopimelate aminotransferase: argD (XAC3429).
7) N-Succinyl-LL-2,6-diaminoheptanedioate <=> LL-2,6-Diaminoheptanedioate. N-Succinyl-LL-2,6-diaminoheptanedioate + H2O <=> Succinate + LL-2,6-Diaminoheptanedioate (R02734, EC 3.5.1.18). Catalysed by succinyl-diaminopimelate desuccinylase: dapE (XAC1432).
8) LL-2,6-Diaminoheptanedioate <=> meso-2,6-Diaminoheptanedioate (R02735, EC 5.1.1.7). Catalysed by diaminopimelate epimerase: dapF (XAC0634).
9) meso-2,6-Diaminoheptanedioate <=> L-Lysine. meso-2,6-Diaminoheptanedioate <=> L-Lysine + CO2 (R00451, EC 4.1.1.20). Catalysed by diaminopimelate decarboxylase: lysA (XAC3181); bifunctional diaminopimelate decarboxylase / aspartate kinase: lysA.

## Heme biosynthesis, plants and bacteria, glutamate => heme (module M00121, complete in this genome)
1) L-Glutamate <=> L-Glutamyl-tRNA(Glu). tRNA(Glu) + L-Glutamate + ATP <=> L-Glutamyl-tRNA(Glu) + Diphosphate + AMP (R05578, EC 6.1.1.17). Catalysed by glutamyl-tRNA synthetase: gluS (XAC2847).
2) L-Glutamyl-tRNA(Glu) <=> (S)-4-Amino-5-oxopentanoate. L-Glutamyl-tRNA(Glu) + NADPH + H+ <=> (S)-4-Amino-5-oxopentanoate + tRNA(Glu) + NADP+ (R04109, EC 1.2.1.70). Catalysed by glutamyl-tRNA reductase: hemA (XAC0945).
3) (S)-4-Amino-5-oxopentanoate <=> 5-Aminolevulinate. 5-Aminolevulinate <=> (S)-4-Amino-5-oxopentanoate (R02272, EC 5.4.3.8). Catalysed by glutamate-1-semialdehyde 2,1-aminomutase: hemL (XAC3420), hemL (XAC4241), hemL (XAC4242).
4) 5-Aminolevulinate <=> Porphobilinogen. 2 5-Aminolevulinate <=> Porphobilinogen + 2 H2O (R00036, EC 4.2.1.24). Catalysed by porphobilinogen synthase: hemB (XAC4040).
5) Porphobilinogen <=> Hydroxymethylbilane. 4 Porphobilinogen + H2O <=> Hydroxymethylbilane + 4 Ammonia (R00084, EC 2.5.1.61). Catalysed by hydroxymethylbilane synthase: hemC (XAC0622).
6) Hydroxymethylbilane <=> Uroporphyrinogen III. Hydroxymethylbilane <=> Uroporphyrinogen III + H2O (R03165, EC 4.2.1.75). Catalysed by uroporphyrinogen-III synthase: hemD (XAC0216).
7) Uroporphyrinogen III <=> Coproporphyrinogen III. Uroporphyrinogen III <=> Coproporphyrinogen III + 4 CO2 (R03197, EC 4.1.1.37). Catalysed by uroporphyrinogen decarboxylase: hemE (XAC3013).
8) Coproporphyrinogen III <=> Protoporphyrinogen IX. Coproporphyrinogen III + Oxygen <=> Protoporphyrinogen IX + 2 CO2 + 2 H2O (R03220, EC 1.3.3.3). Catalysed by coproporphyrinogen III oxidase: hemF (XAC4109).
9) Protoporphyrinogen IX <=> Protoporphyrin. Protoporphyrinogen IX + 3 Acceptor <=> Protoporphyrin + 3 Reduced acceptor (R12605, EC 1.3.99.-). Catalysed by protoporphyrinogen IX oxidase: XAC1402.
10) Protoporphyrin <=> Heme. Protoporphyrin + Fe2+ <=> Heme + 2 H+ (R00310, EC 4.98.1.1). Catalysed by protoporphyrin/coproporphyrin ferrochelatase: hemH (XAC4220).

## Cobalamin biosynthesis, cobyrinate a,c-diamide => cobalamin (module M00122, complete in this genome)
1) Cob(II)yrinate a,c diamide <=> Adenosyl cobyrinate a,c diamide. 2 ATP + 2 Cob(II)yrinate a,c diamide + [Reduced NADPH---hemoprotein reductase] <=> 2 Triphosphate + 2 Adenosyl cobyrinate a,c diamide + [Oxidized NADPH---hemoprotein reductase] (R12184, EC 2.5.1.17). Catalysed by cob(I)alamin adenosyltransferase: XAC0870; cob(I)alamin adenosyltransferase: btuR (XAC3191).
2) Adenosyl cobyrinate a,c diamide <=> Adenosyl cobyrinate hexaamide. Adenosyl cobyrinate a,c diamide + 4 L-Glutamine + 4 ATP + 4 H2O <=> Adenosyl cobyrinate hexaamide + 4 L-Glutamate + 4 Orthophosphate + 4 ADP (R05225, EC 6.3.5.10). Catalysed by adenosylcobyric acid synthase: cobQ (XAC3188).
3) Adenosyl cobyrinate hexaamide <=> Adenosyl cobinamide. ATP + Adenosyl cobyrinate hexaamide + (R)-1-Aminopropan-2-ol <=> ADP + Orthophosphate + Adenosyl cobinamide (R07302, EC 6.3.1.10). Catalysed by cobalamin biosynthesis protein CobC: cobC (XAC3189); adenosylcobinamide-phosphate synthase: cobD (XAC3190).
4) Adenosyl cobinamide <=> Adenosyl cobinamide phosphate. Adenosyl cobinamide + ATP <=> Adenosyl cobinamide phosphate + ADP (R05221, EC 2.7.1.156). Catalysed by adenosylcobinamide kinase / adenosylcobinamide-phosphate guanylyltransferase: cobU (XAC3187). Alternatively: Adenosyl cobinamide + GTP <=> Adenosyl cobinamide phosphate + GDP (R06558, EC 2.7.1.156). Catalysed by adenosylcobinamide kinase / adenosylcobinamide-phosphate guanylyltransferase: cobU.
Alternative to steps 3-4: Adenosyl cobyrinate hexaamide <=> Adenosyl cobinamide phosphate. Adenosyl cobyrinate hexaamide + D-1-Aminopropan-2-ol O-phosphate + ATP <=> Adenosyl cobinamide phosphate + ADP + Orthophosphate (R06529, EC 6.3.1.10). Catalysed by cobalamin biosynthesis protein CobC: cobC; adenosylcobinamide-phosphate synthase: cobD.
5) Adenosyl cobinamide phosphate <=> Adenosine-GDP-cobinamide. Adenosyl cobinamide phosphate + GTP <=> Adenosine-GDP-cobinamide + Diphosphate (R05222, EC 2.7.7.62). Catalysed by adenosylcobinamide kinase / adenosylcobinamide-phosphate guanylyltransferase: cobU.
6) New starting compound: Dimethylbenzimidazole <=> N1-(5-Phospho-alpha-D-ribosyl)-5,6-dimethylbenzimidazole. Nicotinate D-ribonucleotide + Dimethylbenzimidazole <=> Nicotinate + N1-(5-Phospho-alpha-D-ribosyl)-5,6-dimethylbenzimidazole + H+ (R04148, EC 2.4.2.21). Catalysed by nicotinate-nucleotide--dimethylbenzimidazole phosphoribosyltransferase: cobT (XAC3186).
7) N1-(5-Phospho-alpha-D-ribosyl)-5,6-dimethylbenzimidazole <=> alpha-Ribazole. N1-(5-Phospho-alpha-D-ribosyl)-5,6-dimethylbenzimidazole + H2O <=> alpha-Ribazole + Orthophosphate (R04594, EC 3.1.3.73). Catalysed by alpha-ribazole phosphatase: XAC3185.
8) Adenosine-GDP-cobinamide + alpha-Ribazole <=> Cobamide coenzyme. Cobamide coenzyme + GMP <=> Adenosine-GDP-cobinamide + alpha-Ribazole (R05223, EC 2.7.8.26). Catalysed by adenosylcobinamide-GDP ribazoletransferase: cobS (XAC3184).

## Riboflavin biosynthesis, plants and bacteria, GTP => riboflavin/FMN/FAD (module M00125, complete in this genome)
1) GTP <=> 2,5-Diamino-6-(5-phospho-D-ribosylamino)pyrimidin-4(3H)-one. GTP + 4 H2O <=> Formate + 2,5-Diamino-6-(5-phospho-D-ribosylamino)pyrimidin-4(3H)-one + 2 Orthophosphate (R00425, EC 3.5.4.25). Catalysed by GTP cyclohydrolase II: ribA (XAC3792); 3,4-dihydroxy 2-butanone 4-phosphate synthase / GTP cyclohydrolase II: ribA (XAC0749).
2) 2,5-Diamino-6-(5-phospho-D-ribosylamino)pyrimidin-4(3H)-one <=> 5-Amino-6-(5'-phosphoribosylamino)uracil. 2,5-Diamino-6-(5-phospho-D-ribosylamino)pyrimidin-4(3H)-one + H2O <=> 5-Amino-6-(5'-phosphoribosylamino)uracil + Ammonia (R03459, EC 3.5.4.26). Catalysed by diaminohydroxyphosphoribosylaminopyrimidine deaminase / 5-amino-6-(5-phosphoribosylamino)uracil reductase: ribD (XAC0746).
3) 5-Amino-6-(5'-phosphoribosylamino)uracil <=> 5-Amino-6-(5'-phospho-D-ribitylamino)uracil. 5-Amino-6-(5'-phospho-D-ribitylamino)uracil + NADP+ <=> 5-Amino-6-(5'-phosphoribosylamino)uracil + NADPH + H+ (R03458, EC 1.1.1.193). Catalysed by diaminohydroxyphosphoribosylaminopyrimidine deaminase / 5-amino-6-(5-phosphoribosylamino)uracil reductase: ribD.
4) 5-Amino-6-(5'-phospho-D-ribitylamino)uracil <=> 5-Amino-6-(1-D-ribitylamino)uracil. 5-Amino-6-(5'-phospho-D-ribitylamino)uracil + H2O <=> 5-Amino-6-(1-D-ribitylamino)uracil + Orthophosphate (R07280, EC 3.1.3.104). Catalysed by FMN hydrolase / 5-amino-6-(5-phospho-D-ribitylamino)uracil phosphatase: XAC3986.
5) New starting compound: D-Ribulose 5-phosphate <=> L-3,4-Dihydroxybutan-2-one 4-phosphate. D-Ribulose 5-phosphate <=> L-3,4-Dihydroxybutan-2-one 4-phosphate + Formate (R07281, EC 4.1.99.12). Catalysed by 3,4-dihydroxy 2-butanone 4-phosphate synthase / GTP cyclohydrolase II: ribA.
6) 5-Amino-6-(1-D-ribitylamino)uracil + L-3,4-Dihydroxybutan-2-one 4-phosphate <=> 6,7-Dimethyl-8-(D-ribityl)lumazine. 5-Amino-6-(1-D-ribitylamino)uracil + L-3,4-Dihydroxybutan-2-one 4-phosphate <=> 6,7-Dimethyl-8-(D-ribityl)lumazine + 2 H2O + Orthophosphate (R04457, EC 2.5.1.78). Catalysed by 6,7-dimethyl-8-ribityllumazine synthase: ribH (XAC0750).
7) 6,7-Dimethyl-8-(D-ribityl)lumazine <=> Riboflavin. 2 6,7-Dimethyl-8-(D-ribityl)lumazine <=> Riboflavin + 5-Amino-6-(1-D-ribitylamino)uracil (R00066, EC 2.5.1.9). Catalysed by riboflavin synthase: ribE (XAC0748).
8) Riboflavin <=> FMN. ATP + Riboflavin <=> ADP + FMN (R00549, EC 2.7.1.26). Catalysed by riboflavin kinase / FMN adenylyltransferase: ribF (XAC1253).
9) FMN <=> FAD. ATP + FMN <=> Diphosphate + FAD (R00161, EC 2.7.7.2). Catalysed by riboflavin kinase / FMN adenylyltransferase: ribF.

## Methionine salvage pathway (module M00034, complete in this genome)
1) L-Methionine <=> S-Adenosyl-L-methionine. Orthophosphate + Diphosphate + S-Adenosyl-L-methionine <=> ATP + L-Methionine + H2O (R00177, EC 2.5.1.6). Catalysed by S-adenosylmethionine synthetase: metK (XAC0813).
2) S-Adenosyl-L-methionine <=> S-Adenosylmethioninamine. S-Adenosyl-L-methionine + H+ <=> S-Adenosylmethioninamine + CO2 (R00178, EC 4.1.1.50). Catalysed by S-adenosylmethionine decarboxylase: speD (XAC0484).
3) S-Adenosylmethioninamine <=> 5'-Methylthioadenosine. S-Adenosylmethioninamine + Putrescine <=> 5'-Methylthioadenosine + Spermidine (R01920, EC 2.5.1.16). Catalysed by spermidine synthase: speE (XAC3924).
4) 5'-Methylthioadenosine <=> 5-Methylthio-D-ribose. Reaction R01401. No gene is listed for this step.
5) 5-Methylthio-D-ribose <=> S-Methyl-5-thio-D-ribose 1-phosphate. Reaction R04143. No gene is listed for this step.
Alternative to steps 4-5: 5'-Methylthioadenosine <=> S-Methyl-5-thio-D-ribose 1-phosphate. 5'-Methylthioadenosine + Orthophosphate <=> Adenine + S-Methyl-5-thio-D-ribose 1-phosphate (R01402, EC 2.4.2.28). Catalysed by purine-nucleoside/S-methyl-5'-thioadenosine phosphorylase / adenosine deaminase: XAC3216.
6) S-Methyl-5-thio-D-ribose 1-phosphate <=> S-Methyl-5-thio-D-ribulose 1-phosphate (R04420, EC 5.3.1.23). Catalysed by methylthioribose-1-phosphate isomerase: XAC1630.
7) S-Methyl-5-thio-D-ribulose 1-phosphate <=> 2,3-Diketo-5-methylthiopentyl-1-phosphate. S-Methyl-5-thio-D-ribulose 1-phosphate <=> 2,3-Diketo-5-methylthiopentyl-1-phosphate + H2O (R07392, EC 4.2.1.109). Catalysed by methylthioribulose-1-phosphate dehydratase: XAC1840.
8) 2,3-Diketo-5-methylthiopentyl-1-phosphate <=> 2-Hydroxy-3-keto-5-methylthiopentenyl-1-phosphate. Reaction R07393. No gene is listed for this step.
9) 2-Hydroxy-3-keto-5-methylthiopentenyl-1-phosphate <=> 1,2-Dihydroxy-5-(methylthio)pent-1-en-3-one. Reaction R07394. No gene is listed for this step.
Alternative to steps 8-9: 2,3-Diketo-5-methylthiopentyl-1-phosphate <=> 1,2-Dihydroxy-5-(methylthio)pent-1-en-3-one. 2,3-Diketo-5-methylthiopentyl-1-phosphate + H2O <=> 1,2-Dihydroxy-5-(methylthio)pent-1-en-3-one + Orthophosphate (R07395, EC 3.1.3.77). Catalysed by enolase-phosphatase E1: XAC1838.
10) 1,2-Dihydroxy-5-(methylthio)pent-1-en-3-one <=> 4-Methylthio-2-oxobutanoic acid. 1,2-Dihydroxy-5-(methylthio)pent-1-en-3-one + Oxygen <=> 4-Methylthio-2-oxobutanoic acid + Formate (R07364, EC 1.13.11.54). Catalysed by 1,2-dihydroxy-3-keto-5-methylthiopentene dioxygenase: XAC1839.
11) 4-Methylthio-2-oxobutanoic acid <=> L-Methionine. 4-Methylthio-2-oxobutanoic acid + L-Glutamate <=> L-Methionine + 2-Oxoglutarate (R07396, EC 2.6.1.57). Catalysed by aromatic-amino-acid transaminase: tyrB (XAC0125).

## Leucine degradation, leucine => acetoacetate + acetyl-CoA (module M00036, complete in this genome)
1) L-Leucine <=> 4-Methyl-2-oxopentanoate. L-Leucine + 2-Oxoglutarate <=> 4-Methyl-2-oxopentanoate + L-Glutamate (R01090, EC 2.6.1.42). Catalysed by branched-chain amino acid aminotransferase: ilvE.
2) 4-Methyl-2-oxopentanoate + Enzyme N6-(lipoyl)lysine => [Dihydrolipoyllysine-residue (2-methylpropanoyl)transferase] S-(3-methylbutanoyl)dihydrolipoyllysine. 4-Methyl-2-oxopentanoate + Thiamin diphosphate <=> 3-Methyl-1-hydroxybutyl-ThPP + CO2 (R07601, EC 1.2.4.4). Catalysed by 2-oxoisovalerate dehydrogenase E1 component subunit alpha: pdhA (XAC0446); 2-oxoisovalerate dehydrogenase E1 component subunit beta: pdhB (XAC0445). Then: 3-Methyl-1-hydroxybutyl-ThPP + Enzyme N6-(lipoyl)lysine <=> [Dihydrolipoyllysine-residue (2-methylpropanoyl)transferase] S-(3-methylbutanoyl)dihydrolipoyllysine + Thiamin diphosphate (R07602, EC 1.2.4.4). Catalysed by 2-oxoisovalerate dehydrogenase E1 component subunit alpha: pdhA; 2-oxoisovalerate dehydrogenase E1 component subunit beta: pdhB.
3) [Dihydrolipoyllysine-residue (2-methylpropanoyl)transferase] S-(3-methylbutanoyl)dihydrolipoyllysine <=> 3-Methylbutanoyl-CoA + Enzyme N6-(dihydrolipoyl)lysine. 3-Methylbutanoyl-CoA + Enzyme N6-(dihydrolipoyl)lysine <=> CoA + [Dihydrolipoyllysine-residue (2-methylpropanoyl)transferase] S-(3-methylbutanoyl)dihydrolipoyllysine (R04097, EC 2.3.1.168). Catalysed by 2-oxoisovalerate dehydrogenase E2 component (dihydrolipoyl transacylase): pdhB (XAC0443).
4) Enzyme N6-(dihydrolipoyl)lysine <=> Enzyme N6-(lipoyl)lysine. Reaction R07618 (ldp, lpdA), as in step 6 of module M00009.
5) From the product of step 3: 3-Methylbutanoyl-CoA <=> 3-Methylcrotonyl-CoA. 3-Methylbutanoyl-CoA + FAD <=> 3-Methylcrotonyl-CoA + FADH2 (R04095, EC 1.3.8.4). Catalysed by isovaleryl-CoA dehydrogenase: acdA (XAC0265).
6) 3-Methylcrotonyl-CoA <=> 3-Methylglutaconyl-CoA. ATP + 3-Methylcrotonyl-CoA + HCO3- <=> ADP + Orthophosphate + 3-Methylglutaconyl-CoA (R04138, EC 6.4.1.4). Catalysed by 3-methylcrotonyl-CoA carboxylase alpha subunit: accC (XAC0263); 3-methylcrotonyl-CoA carboxylase beta subunit: accD (XAC0264).
7) 3-Methylglutaconyl-CoA <=> (S)-3-Hydroxy-3-methylglutaryl-CoA. (S)-3-Hydroxy-3-methylglutaryl-CoA <=> 3-Methylglutaconyl-CoA + H2O (R02085, EC 4.2.1.18). Catalysed by methylglutaconyl-CoA hydratase: XAC1853.
8) (S)-3-Hydroxy-3-methylglutaryl-CoA <=> Acetoacetate. (S)-3-Hydroxy-3-methylglutaryl-CoA <=> Acetyl-CoA + Acetoacetate (R01360, EC 4.1.3.4). Catalysed by hydroxymethylglutaryl-CoA lyase: mvaB (XAC1851).

## Deoxyribonucleotide biosynthesis, ADP/GDP/CDP/UDP => dATP/dGTP/dCTP/dUTP (module M00053, complete in this genome)
1) ADP <=> dADP. dADP + Thioredoxin disulfide + H2O <=> Thioredoxin + ADP (R02017, EC 1.17.4.1). Catalysed by ribonucleoside-diphosphate reductase alpha chain: nrdA (XAC4075); ribonucleoside-diphosphate reductase beta chain: nrdB (XAC4074).
2) dADP <=> dATP. ATP + dADP <=> ADP + dATP (R01137, EC 2.7.4.6). Catalysed by nucleoside-diphosphate kinase: ndk (XAC2015).
3) New starting compound: GDP <=> dGDP. dGDP + Thioredoxin disulfide + H2O <=> GDP + Thioredoxin (R02019, EC 1.17.4.1). Catalysed by ribonucleoside-diphosphate reductase alpha chain: nrdA; ribonucleoside-diphosphate reductase beta chain: nrdB.
4) dGDP <=> dGTP. ATP + dGDP <=> ADP + dGTP (R01857, EC 2.7.4.6). Catalysed by nucleoside-diphosphate kinase: ndk.
5) New starting compound: CDP <=> dCDP. dCDP + Thioredoxin disulfide + H2O <=> Thioredoxin + CDP (R02024, EC 1.17.4.1). Catalysed by ribonucleoside-diphosphate reductase alpha chain: nrdA; ribonucleoside-diphosphate reductase beta chain: nrdB.
6) dCDP <=> dCTP. ATP + dCDP <=> ADP + dCTP (R02326, EC 2.7.4.6). Catalysed by nucleoside-diphosphate kinase: ndk.
7) New starting compound: UDP <=> dUDP. dUDP + Thioredoxin disulfide + H2O <=> Thioredoxin + UDP (R02018, EC 1.17.4.1). Catalysed by ribonucleoside-diphosphate reductase alpha chain: nrdA; ribonucleoside-diphosphate reductase beta chain: nrdB.
8) dUDP <=> dUTP. ATP + dUDP <=> ADP + dUTP (R02331, EC 2.7.4.6). Catalysed by nucleoside-diphosphate kinase: ndk.

## Siroheme biosynthesis, glutamyl-tRNA => siroheme (module M00846, complete in this genome)
1) L-Glutamyl-tRNA(Glu) <=> (S)-4-Amino-5-oxopentanoate. Reaction R04109 (hemA), as in step 2 of module M00121.
2) (S)-4-Amino-5-oxopentanoate <=> 5-Aminolevulinate. Reaction R02272 (hemL), as in step 3 of module M00121.
3) 5-Aminolevulinate <=> Porphobilinogen. Reaction R00036 (hemB), as in step 4 of module M00121.
4) Porphobilinogen <=> Hydroxymethylbilane. Reaction R00084 (hemC), as in step 5 of module M00121.
5) Hydroxymethylbilane <=> Uroporphyrinogen III. Reaction R03165 (hemD), as in step 6 of module M00121.
6) Uroporphyrinogen III <=> Precorrin 2. 2 S-Adenosyl-L-methionine + Uroporphyrinogen III <=> 2 S-Adenosyl-L-homocysteine + Precorrin 2 (R03194, EC 2.1.1.107). Catalysed by uroporphyrin-III C-methyltransferase / precorrin-2 dehydrogenase / sirohydrochlorin ferrochelatase: cysG (XAC3340); uroporphyrin-III C-methyltransferase: cysG (XAC2157); uroporphyrin-III C-methyltransferase: XAC0215.
7) Precorrin 2 <=> Sirohydrochlorin. Precorrin 2 + NAD+ <=> Sirohydrochlorin + NADH + H+ (R03947, EC 1.3.1.76). Catalysed by uroporphyrin-III C-methyltransferase / precorrin-2 dehydrogenase / sirohydrochlorin ferrochelatase: cysG; precorrin-2 dehydrogenase: cysG (XAC2159).
8) Sirohydrochlorin <=> Siroheme. Siroheme + 2 H+ <=> Fe2+ + Sirohydrochlorin (R02864, EC 4.99.1.4). Catalysed by uroporphyrin-III C-methyltransferase / precorrin-2 dehydrogenase / sirohydrochlorin ferrochelatase: cysG.

## Arginine biosynthesis, glutamate => acetylcitrulline => arginine (module M00845, complete in this genome)
1) L-Glutamate <=> N-Acetyl-L-glutamate. Acetyl-CoA + L-Glutamate <=> CoA + N-Acetyl-L-glutamate (R00259, EC 2.3.1.1). Catalysed by bifunctional N-acetylglutamate synthase/kinase: argB (XAC2348).
2) N-Acetyl-L-glutamate <=> N-Acetyl-L-glutamate 5-phosphate. ATP + N-Acetyl-L-glutamate <=> ADP + N-Acetyl-L-glutamate 5-phosphate (R02649, EC 2.7.2.8). Catalysed by bifunctional N-acetylglutamate synthase/kinase: argB.
3) N-Acetyl-L-glutamate 5-phosphate <=> N-Acetyl-L-glutamate 5-semialdehyde. N-Acetyl-L-glutamate 5-semialdehyde + Orthophosphate + NADP+ <=> N-Acetyl-L-glutamate 5-phosphate + NADPH + H+ (R03443, EC 1.2.1.38). Catalysed by N-acetyl-gamma-glutamyl-phosphate reductase: argC (XAC2346).
4) N-Acetyl-L-glutamate 5-semialdehyde <=> N-Acetylornithine. N-Acetylornithine + 2-Oxoglutarate <=> N-Acetyl-L-glutamate 5-semialdehyde + L-Glutamate (R02283, EC 2.6.1.11). Catalysed by acetylornithine/N-succinyldiaminopimelate aminotransferase: argD.
5) N-Acetylornithine + Carbamoyl phosphate <=> N-Acetyl-L-citrulline. Carbamoyl phosphate + N-Acetylornithine <=> Orthophosphate + N-Acetyl-L-citrulline (R07245, EC 2.1.3.9). Catalysed by N-acetylornithine carbamoyltransferase: argF (XAC2352).
6) N-Acetyl-L-citrulline <=> L-Citrulline. N-Acetyl-L-citrulline + H2O <=> Acetate + L-Citrulline (R09107, EC 3.5.1.16). Catalysed by acetylornithine deacetylase: argE (XAC2349).
7) L-Citrulline + L-Aspartate <=> N-(L-Arginino)succinate. ATP + L-Citrulline + L-Aspartate <=> AMP + Diphosphate + N-(L-Arginino)succinate (R01954, EC 6.3.4.5). Catalysed by argininosuccinate synthase: argG (XAC2351).
8) N-(L-Arginino)succinate <=> L-Arginine + Fumarate. N-(L-Arginino)succinate <=> Fumarate + L-Arginine (R01086, EC 4.3.2.1). Catalysed by argininosuccinate lyase: argH (XAC2345).

## PreQ1 biosynthesis, GTP => 7-Aminomethyl-7-deazaguanine (module M00988, complete in this genome)
1) GTP <=> Formamidopyrimidine nucleoside triphosphate. Reaction R00428 (folE, XAC1781), as in step 1 of module M00126.
2) Formamidopyrimidine nucleoside triphosphate <=> 2,5-Diaminopyrimidine nucleoside triphosphate. Reaction R05046 (folE, XAC1781), as in step 2 of module M00126.
3) 2,5-Diaminopyrimidine nucleoside triphosphate <=> 2,5-Diamino-6-(5'-triphosphoryl-3',4'-trihydroxy-2'-oxopentyl)-amino-4-oxopyrimidine. Reaction R05048 (folE, XAC1781), as in step 3 of module M00126.
4) 2,5-Diamino-6-(5'-triphosphoryl-3',4'-trihydroxy-2'-oxopentyl)-amino-4-oxopyrimidine <=> 7,8-Dihydroneopterin 3'-triphosphate. Reaction R04639 (folE, XAC1781), as in step 4 of module M00126.
5) 7,8-Dihydroneopterin 3'-triphosphate <=> 6-Carboxy-5,6,7,8-tetrahydropterin. 7,8-Dihydroneopterin 3'-triphosphate + H2O <=> 6-Carboxy-5,6,7,8-tetrahydropterin + Acetaldehyde + Triphosphate (R09959, EC 4.1.2.50). Catalysed by 6-pyruvoyltetrahydropterin/6-carboxytetrahydropterin synthase: ptps (XAC3614).
6) 6-Carboxy-5,6,7,8-tetrahydropterin <=> 7-Carboxy-7-carbaguanine. 6-Carboxy-5,6,7,8-tetrahydropterin <=> 7-Carboxy-7-carbaguanine + Ammonia (R10002, EC 4.3.99.3). Catalysed by 7-carboxy-7-deazaguanine synthase: XAC3139.
7) 7-Carboxy-7-carbaguanine <=> 7-Cyano-7-carbaguanine. 2 ATP + Ammonia + 7-Carboxy-7-carbaguanine <=> 2 AMP + 2 Diphosphate + 7-Cyano-7-carbaguanine (R09978, EC 6.3.4.20). Catalysed by 7-cyano-7-deazaguanine synthase: exsB (XAC3137).
8) 7-Cyano-7-carbaguanine <=> 7-Aminomethyl-7-carbaguanine. 7-Aminomethyl-7-carbaguanine + 2 NADP+ <=> 7-Cyano-7-carbaguanine + 2 NADPH + 2 H+ (R07605, EC 1.7.1.13). Catalysed by 7-cyano-7-deazaguanine reductase: XAC3846.

## Methylcitrate cycle (module M00982, complete in this genome)
1) Oxaloacetate + Propanoyl-CoA <=> 2-Methylcitrate. 2-Methylcitrate + CoA <=> Propanoyl-CoA + Oxaloacetate + H2O (R00931, EC 2.3.3.5). Catalysed by 2-methylcitrate synthase: prpC.
2) 2-Methylcitrate <=> 2-Methyl-trans-aconitate. 2-Methylcitrate <=> 2-Methyl-trans-aconitate + H2O (R11263, EC 4.2.1.117). Catalysed by 2-methylcitrate dehydratase (2-methyl-trans-aconitate forming): acnA (XAC1139).
3) 2-Methyl-trans-aconitate <=> (Z)-But-2-ene-1,2,3-tricarboxylate (R11264, EC 5.3.3.-). Catalysed by 2-methylaconitate isomerase: XAC1142.
4) (Z)-But-2-ene-1,2,3-tricarboxylate <=> (2S,3R)-3-Hydroxybutane-1,2,3-tricarboxylate. (2S,3R)-3-Hydroxybutane-1,2,3-tricarboxylate <=> (Z)-But-2-ene-1,2,3-tricarboxylate + H2O (R04425, EC 4.2.1.99). Catalysed by aconitate hydratase 2 / 2-methylisocitrate dehydratase: acnB; aconitate hydratase A / 2-methylisocitrate dehydratase: rpfA.
5) (2S,3R)-3-Hydroxybutane-1,2,3-tricarboxylate <=> Succinate. (2S,3R)-3-Hydroxybutane-1,2,3-tricarboxylate <=> Pyruvate + Succinate (R00409, EC 4.1.3.30). Catalysed by isocitrate/methylisocitrate lyase: aceA (XAC0257); methylisocitrate lyase: prpB (XAC1137).
6) Succinate <=> Fumarate. Reaction R02164 (sdhA, sdhB, sdhC, sdhD), as in step 8 of module M00009.
